Result_M_barkeri_iMG746 (ankueken/SCC): Coenzyme B Biosynthesis
Organism: an organism or community that the file does not name
24 reactions and 10 genes.

1. alpha ketoglutarateCoA ligase, EC 4.1.3
   Acetyl-CoA + 2-Oxoglutarate → Coenzyme-A + H + trans-homoaconitate  (cytosol)
   Genes: Mbar_A0942 or Mbar_A2192

2. trans homoaconitate hydrolase
   H2O + trans-homoaconitate → S-homocitrate  (cytosol)

3. S homocitrate dehydratase
   S-homocitrate → H2O + cis-homoaconitate  (cytosol)
   Genes: (Mbar_A0244 or Mbar_A1338 or Mbar_A2270) and (Mbar_A1961 or Mbar_A2167)

4. cis homoaconitate hydrolase
   H2O + cis-homoaconitate → threo-isohomocitrate  (cytosol)
   Genes: Mbar_A0714 or (Mbar_A0244 and Mbar_A1961)

5. cis homoaconitate hydrolase
   threo-isohomocitrate → H2O + cis-homoaconitate  (cytosol)
   Genes: Mbar_A0714 or (Mbar_A0244 and Mbar_A1961)

6. S homocitrate dehydratase
   H2O + cis-homoaconitate → S-homocitrate  (cytosol)
   Genes: (Mbar_A0244 or Mbar_A1338 or Mbar_A2270) and (Mbar_A1961 or Mbar_A2167)

7. trans homoaconitate hydrolase
   S-homocitrate → H2O + trans-homoaconitate  (cytosol)

8. threo isohomocitrate dehydrogenase
   threo-isohomocitrate + Nicotinamide-adenine-dinucleotide → CO2 + Nicotinamide-adenine-dinucleotide-reduced + 2-oxohexanedioic-acid  (cytosol)
   Genes: Mbar_A1339

9. 7 mercaptoheptanoate synthase
   7-oxoheptanoic-acid + L-Cysteine + H + Nicotinamide-adenine-dinucleotide-reduced → 7-mercaptoheptanoic-acid + Nicotinamide-adenine-dinucleotide + L-Serine  (cytosol)

10. 7 mercaptoheptanoylthreonine synthase
   7-mercaptoheptanoic-acid + ATP + L-Threonine → 7-mercaptoheptanoylthreonine + ADP + H + Phosphate  (cytosol)

11. coenzyme b synthatse, EC 2.7.1.-
   7-mercaptoheptanoylthreonine + ATP → ADP + coenzyme-b + H  (cytosol)
   Genes: Mbar_A0806

12. threo iso homo 2citrate dehydrogenase
   Nicotinamide-adenine-dinucleotide + -threo-iso-homo-2citrate → CO2 + Nicotinamide-adenine-dinucleotide-reduced + 2-oxoheptanedioic-acid  (cytosol)
   Genes: Mbar_A1339

13. alpha ketopimelateCoA ligase
   Acetyl-CoA + H2O + 2-oxoheptanedioic-acid → R-homo-3citrate + Coenzyme-A + H  (cytosol)
   Genes: Mbar_A0942 or Mbar_A2192

14. R  homo 3citrate dehydratase, EC 4.2.1.114
   R-homo-3citrate → H2O + cis-homo-3aconitate  (cytosol)
   Genes: Mbar_A0714 or (Mbar_A0244 and Mbar_A1961)

15. cis homo 3aconitate hydrolase, EC 4.2.1.114
   H2O + cis-homo-3aconitate → -threo-iso-homo-3citrate  (cytosol)
   Genes: Mbar_A0714 or (Mbar_A0244 and Mbar_A1961)

16. cis homo 3aconitate hydrolase, EC 4.2.1.114
   -threo-iso-homo-3citrate → H2O + cis-homo-3aconitate  (cytosol)
   Genes: Mbar_A0714 or (Mbar_A0244 and Mbar_A1961)

17. R  homo 3citrate dehydratase, EC 4.2.1.114
   H2O + cis-homo-3aconitate → R-homo-3citrate  (cytosol)
   Genes: Mbar_A0714 or (Mbar_A0244 and Mbar_A1961)

18. threo iso homo 3citrate dehydrogenase
   Nicotinamide-adenine-dinucleotide + -threo-iso-homo-3citrate → 2-oxooctanedioic-acid + CO2 + Nicotinamide-adenine-dinucleotide-reduced  (cytosol)
   Genes: Mbar_A1339

19. alpha ketosubmerate decarboxylase
   2-oxooctanedioic-acid + H → 7-oxoheptanoic-acid + CO2  (cytosol)

20. alpha ketoadipateCoA ligase
   Acetyl-CoA + H2O + 2-oxohexanedioic-acid → R-homo-2citrate + Coenzyme-A + H  (cytosol)
   Genes: Mbar_A0942 or Mbar_A2192

21. R  homo 2citrate dehydratase, EC 4.2.1.114
   R-homo-2citrate → cis-homo-2aconitate + H2O  (cytosol)
   Genes: Mbar_A0714 or (Mbar_A0244 and Mbar_A1961)

22. cis homo 2aconitate hydrolase, EC 4.2.1.114
   cis-homo-2aconitate + H2O → -threo-iso-homo-2citrate  (cytosol)
   Genes: Mbar_A0714 or (Mbar_A0244 and Mbar_A1961)

23. cis homo 2aconitate hydrolase, EC 4.2.1.114
   -threo-iso-homo-2citrate → cis-homo-2aconitate + H2O  (cytosol)
   Genes: Mbar_A0714 or (Mbar_A0244 and Mbar_A1961)

24. R  homo 2citrate dehydratase, EC 4.2.1.114
   cis-homo-2aconitate + H2O → R-homo-2citrate  (cytosol)
   Genes: Mbar_A0714 or (Mbar_A0244 and Mbar_A1961)